A KEGG organism pathway
Organism: Geobacillus sp. LC300 (Prokaryotes > Bacteria > Bacilli > Geobacillus)
Genes are placed on KEGG's reference pathway by orthology. The organism may not use every step.
Only part of this genome's gene assignments is listed here.

## Reactions
3-[(3aS,4S,5R,7aS)-5-Hydroxy-7a-methyl-1-oxooctahydro-1H-inden-4-yl]-3-oxopropanoyl-CoA => Acetyl-CoA + (3aS,4S,5R,7aS)-5-Hydroxy-7a-methyl-1-oxooctahydro-1H-indene-4-carboxyl-CoA. 3-[(3aS,4S,5R,7aS)-5-Hydroxy-7a-methyl-1-oxooctahydro-1H-inden-4-yl]-3-oxopropanoyl-CoA + CoA <=> (3aS,4S,5R,7aS)-5-Hydroxy-7a-methyl-1-oxooctahydro-1H-indene-4-carboxyl-CoA + Acetyl-CoA (R13479, EC 2.3.1.16). Catalysed by acetyl-CoA acyltransferase: IB49_05740, IB49_07135.
9-Carboxy-6-methyl-3,7-dioxononanoyl-CoA => Acetyl-CoA + 7-Carboxy-4-methyl-5-oxoheptanoyl-CoA. 9-Carboxy-6-methyl-3,7-dioxononanoyl-CoA + CoA <=> 7-Carboxy-4-methyl-5-oxoheptanoyl-CoA + Acetyl-CoA (R13483, EC 2.3.1.16). Catalysed by acetyl-CoA acyltransferase: IB49_05740, IB49_07135.
3,24-Dioxocholest-4-en-26-oyl-CoA => Propanoyl-CoA + 3-Oxochol-4-en-24-oyl-CoA. 3,24-Dioxocholest-4-en-26-oyl-CoA + CoA <=> 3-Oxochol-4-en-24-oyl-CoA + Propanoyl-CoA (R13467, EC 2.3.1.16). Catalysed by acetyl-CoA acyltransferase: IB49_05740, IB49_07135.
3,22-Dioxochol-4-en-24-oyl-CoA => Acetyl-CoA + 3-Oxopregnene-20-carboxyl-CoA. 3,22-Dioxochol-4-en-24-oyl-CoA + CoA <=> 3-Oxopregnene-20-carboxyl-CoA + Acetyl-CoA (R13471, EC 2.3.1.16). Catalysed by acetyl-CoA acyltransferase: IB49_05740, IB49_07135.

The pathway described above: Steroid degradation - Geobacillus sp. LC300
KEGG pathway gel00984
Class: Metabolism > Xenobiotics biodegradation and metabolism
